Prevotella_stercorea_DSM_18206 (opencobra/cobratoolbox): Folate metabolism
Organism: Leyella stercorea DSM 18206
26 reactions and 19 genes.

1. 4-amino-4-deoxychorismate synthase (ADCS), EC 2.6.1.85
   chorismate + L-glutamine → L-glutamate(1-) + 4-amino-4-deoxychorismate  (cytosol)
   Genes: g.23116.CDS.1582 or g.23116.CDS.1898 or g.23116.CDS.1898

2. 4-aminobenzoate synthase (ADCL), EC 4.1.3.38
   4-amino-4-deoxychorismate → H+ + 4-Aminobenzoate + pyruvate  (cytosol)
   Genes: g.23116.CDS.1741

3. dihydropteroate synthase (DHPS)
   4-Aminobenzoate + 2-Amino-4-hydroxy-6-hydroxymethyl-7,8-dihydropteridine → H2O + Dihydropteroate  (cytosol)
   Genes: g.23116.CDS.2036

4. dihydrofolate synthase (DHFS), EC 6.3.2.12, 6.3.2.17
   L-glutamate(1-) + ATP + Dihydropteroate → H+ + phosphate + ADP + 7,8-Dihydrofolate  (cytosol)
   Genes: g.23116.CDS.1728 and g.23116.CDS.1728

5. dihydrofolate reductase (DHFOR2)
   NADP+ + 7,8-Dihydrofolate ⇌ NADPH + Folate  (cytosol)
   Genes: g.23116.CDS.771 or g.23116.CDS.2274

6. dihydrofolate reductase (DHFR), EC 1.5.1.3
   H+ + NADPH + 7,8-Dihydrofolate ⇌ NADP+ + 5,6,7,8-Tetrahydrofolate  (cytosol)
   Genes: g.23116.CDS.771 or g.23116.CDS.2274

7. TetrahydrofolateL-glutamate gamma-ligase (ADP-forming) (FPGS_tm), EC 6.3.2.17
   L-glutamate(1-) + ATP + 5,6,7,8-Tetrahydrofolate → H+ + phosphate + ADP + Tetrahydrofolyl-[Glu](2)  (cytosol)
   Genes: g.23116.CDS.1728 and g.23116.CDS.1728

8. Formate-tetrahydrofolate ligase (FTHFL)
   ATP + 5,6,7,8-Tetrahydrofolate + Formate → phosphate + ADP + 10-Formyltetrahydrofolate  (cytosol)
   Genes: g.23116.CDS.163

9. folylpolyglutamate synthetase (10fthf) (FPGS7)
   4 L-glutamate(1-) + ATP + 10-Formyltetrahydrofolate → H+ + 3 H2O + phosphate + ADP + 10-formyltetrahydrofolate-[Glu](5)  (cytosol)
   Genes: g.23116.CDS.1728 and g.23116.CDS.1728

10. methenyltetrahydrofolate cyclohydrolase (MTHFC), EC 1.5.1.15, 3.5.4.9
   H2O + 5,10-Methenyltetrahydrofolate ⇌ H+ + 10-Formyltetrahydrofolate  (cytosol)
   Genes: (g.23116.CDS.50 and g.23116.CDS.50) or g.23116.CDS.163

11. Glutamate formiminotransferase (EC 2.1.2.5) @ Glutamate formyltransferase (GLUFORT)
   L-glutamate(1-) + 5-Formiminotetrahydrofolate ⇌ H+ + 5,6,7,8-Tetrahydrofolate + N-Formimidoyl-L-glutamate  (cytosol)
   Genes: g.23116.CDS.296

12. Glycine Cleavage System (GLYCL), EC 1.4.4.2, 1.8.1.4, 2.1.2.10
   5,6,7,8-Tetrahydrofolate + Glycine + NAD+ → CO2 + Ammonium + NADH + 5,10-Methylenetetrahydrofolate  (cytosol)

13. methylenetetrahydrofolate reductase NADPH2 (METFR)
   NADP+ + 5-Methyltetrahydrofolate ⇌ 2 H+ + NADPH + 5,10-Methylenetetrahydrofolate  (cytosol)
   Genes: g.23116.CDS.2343

14. methylenetetrahydrofolate dehydrogenase (NADP) (MTHFD), EC 1.5.1.5
   NADP+ + 5,10-Methylenetetrahydrofolate ⇌ NADPH + 5,10-Methenyltetrahydrofolate  (cytosol)
   Genes: g.23116.CDS.50 and g.23116.CDS.50

15. methylenetetrahydrofolate dehydrogenase (NAD) (MTHFD2), EC 1.5.1.15
   NAD+ + 5,10-Methylenetetrahydrofolate ⇌ NADH + 5,10-Methenyltetrahydrofolate  (cytosol)

16. 5-methyltetrahydrofolate:NAD+ oxidoreductase One carbon pool by folate / Methane metabolism EC:1.5.1.20 (r0792)
   NAD+ + 5-Methyltetrahydrofolate ⇌ 2 H+ + NADH + 5,10-Methylenetetrahydrofolate  (cytosol)
   Genes: g.23116.CDS.2343

17. dihydropteroate synthase (FOLD3), EC 2.5.1.15
   4-Aminobenzoate + 2-Amino-4-hydroxy-6-hydroxymethyl-7,8-dihydropteridine diphosphate → Diphosphate + Dihydropteroate  (cytosol)
   Genes: g.23116.CDS.2036

18. alkaline phosphatase (Dihydroneopterin) (AKP1), EC 3.1.3.1
   3 H2O + 7,8-dihydroneopterin 3'-triphosphate(4-) → 2 H+ + 3 phosphate + Dihydroneopterin  (cytosol)
   Genes: g.23116.CDS.1088 or g.23116.CDS.2014 or g.23116.CDS.1505

19. dihydroneopterin aldolase (DHNPA)
   Dihydroneopterin → 2-Amino-4-hydroxy-6-hydroxymethyl-7,8-dihydropteridine + glycolaldehyde  (cytosol)
   Genes: g.23116.CDS.516

20. 2-amino-4-hydroxy-6-hydroxymethyldihydropteridine diphosphokinase (HPPK)
   ATP + 2-Amino-4-hydroxy-6-hydroxymethyl-7,8-dihydropteridine → H+ + AMP + 2-Amino-4-hydroxy-6-hydroxymethyl-7,8-dihydropteridine diphosphate  (cytosol)
   Genes: g.23116.CDS.1584

21. Meso-diaminopimelate D-dehydrogenase (DAPMDH)
   H2O + meso-2,6-Diaminoheptanedioate + NADP+ ⇌ H+ + NADPH + Ammonium + L-2-Amino-6-oxopimelate  (cytosol)
   Genes: g.23116.CDS.798

22. 5-formethyltetrahydrofolate cyclo-ligase (FTHFCL), EC 6.3.3.2
   ATP + 5-formyltetrahydrofolate(2-) → phosphate + ADP + 5,10-Methenyltetrahydrofolate  (cytosol)
   Genes: g.23116.CDS.1481

23. GTP 7,8-8,9-dihydrolase Folate biosynthesis EC:3.5.4.16 (r0120)
   H2O + GTP → Formamidopyrimidine nucleoside triphosphate  (cytosol)
   Genes: g.23116.CDS.1533

24. Formamidopyrimidine nucleoside triphosphate 7,8-8,9-dihydrolase Folate biosynthesis EC:3.5.4.16 (r0775)
   H2O + Formamidopyrimidine nucleoside triphosphate → H+ + Formate + 2,5-Diaminopyrimidine nucleoside triphosphate  (cytosol)
   Genes: g.23116.CDS.1533

25. GTP 7,8-8,9-dihydrolase Folate biosynthesis EC:3.5.4.16 (r0777)
   2,5-Diaminopyrimidine nucleoside triphosphate → 2,5-Diamino-6-(5-triphosphoryl-3,4-trihydroxy-2-oxopentyl)- amino-4-oxopyrimidine  (cytosol)
   Genes: g.23116.CDS.1533

26. 2-Amino-4-hydroxy-6-(erythro-1,2,3-trihydroxypropyl) dihydropteridine triphosphate 7,8-8,9-dihydrolase Folate biosynthesis EC:3.5.4.16 (r0708)
   H2O + 7,8-dihydroneopterin 3'-triphosphate(4-) → 2,5-Diamino-6-(5-triphosphoryl-3,4-trihydroxy-2-oxopentyl)- amino-4-oxopyrimidine  (cytosol)
   Genes: g.23116.CDS.1533